Tyrosine metabolism in Staphylococcus aureus M0719
Subsystem of AGORA2 Staphylococcus aureus M0719, a genome-scale metabolic model of Staphylococcus aureus M0719, version 2.01. It holds 3 reactions and 4 genes.

1. prephenate dehydrogenase, EC 1.3.1.12
   NAD+ + Prephenate -> 3-(4-hydroxyphenyl)pyruvate + CO2 + NADH  (cytosol)
   Genes: 1158694.3.2011_15.peg

2. Tyrosine Transaminase, EC 2.6.1.1, 2.6.1.5, 2.6.1.57, 2.6.1.9
   2-Oxoglutarate + L-tyrosine <-> 3-(4-hydroxyphenyl)pyruvate + L-glutamate  (cytosol)
   Genes: 1158694.3.1333_17.peg or 1158694.3.2648_21.peg

3. PrephenateNADP+ oxidoreductase(decarboxylating), EC 1.3.1.13
   NADP+ + Prephenate -> 3-(4-hydroxyphenyl)pyruvate + CO2 + NADPH  (cytosol)
   Genes: U3A_RS14305